Lactobacillus rhamnosus strain ASCC 3016 (Tjmoutinho/Lactobacillus): Phenylalanine, tyrosine and tryptophan biosynthesis
Organism: Lacticaseibacillus rhamnosus
6 reactions and 7 genes.
The model file names no subsystems; reactions are grouped by the subsystem or pathway that their identifiers have in BiGG, VMH, KEGG or MetaCyc, so a group may be only a fragment of its pathway.

1. L-arogenate:2-oxoglutarate aminotransferase (rxn01270_c), EC 2.6.1.57, 2.6.1.78
   Oxaloacetate + Pretyrosine <=> L-Aspartate + Prephenate  (cytosol)
   Genes: 47715_._209_._peg_._2635 or 47715_._209_._peg_._3274

2. N-(5-Phospho-D-ribosyl)anthranilate:pyrophosphate phosphoribosyl-transferase (rxn00791_c), EC 2.4.2.18
   Anthranilate + PRPP => PPi + H+ + N-5-phosphoribosyl-anthranilate  (cytosol)
   Genes: 47715_._209_._peg_._1692

3. N-(5-Phospho-beta-D-ribosyl)anthranilate ketol-isomerase (rxn02508_c), EC 5.3.1.24
   N-5-phosphoribosyl-anthranilate <=> 1-(2-carboxyphenylamino)-1-deoxyribulose 5-phosphate  (cytosol)
   Genes: 47715_._209_._peg_._1690

4. 1-(2-Carboxyphenylamino)-1-deoxy-D-ribulose-5-phosphate carboxy-lyase(cyclizing) (rxn02507_c), EC 4.1.1.48
   H+ + 1-(2-carboxyphenylamino)-1-deoxyribulose 5-phosphate => H2O + CO2 + Indoleglycerol phosphate  (cytosol)
   Genes: 47715_._209_._peg_._1691

5. (1S,2R)-1-C-(indol-3-yl)glycerol 3-phosphate D-glyceraldehyde-3-phosphate-lyase (rxn01682_c), EC 4.1.2.8, 4.2.1.20
   Indoleglycerol phosphate <=> Glyceraldehyde3-phosphate + indol  (cytosol)
   Genes: 47715_._209_._peg_._1688 and 47715_._209_._peg_._1689

6. L-serine hydro-lyase (adding indole; L-tryptophan-forming) (rxn00474_c), EC 4.2.1.122, 4.2.1.20
   L-Serine + indol => H2O + L-Tryptophan  (cytosol)
   Genes: 47715_._209_._peg_._1688 and 47715_._209_._peg_._1689

Genes: 47715_._209_._peg_._1688, 47715_._209_._peg_._1689, 47715_._209_._peg_._2635, 47715_._209_._peg_._3274, 47715_._209_._peg_._1690, 47715_._209_._peg_._1692, 47715_._209_._peg_._1691